Rhodoluna (celawson87/reverseEcology): D-Glutamine and D-glutamate metabolism
Organism: an organism or community that the file does not name
3 reactions and 3 genes.
The model file names no subsystems; reactions are grouped by the subsystem or pathway that their identifiers have in BiGG, VMH, KEGG or MetaCyc, so a group may be only a fragment of its pathway.

1. L-Glutamate racemase (rxn00193_c), EC 5.1.1.3
   L-Glutamate <-> D-Glutamate  (cytosol)
   Genes: Rhodoluna_CDS_1767

2. UDP-N-acetylmuramoyl-L-alanine:D-glutamate ligase(ADP-forming) (rxn02008_c), EC 6.3.2.9
   ATP + D-Glutamate + UDP-N-acetylmuramoyl-L-alanine -> ADP + Phosphate + H+ + UDP-N-acetylmuramoyl-L-alanyl-D-glutamate  (cytosol)
   Genes: Rhodoluna_CDS_2213

3. UDP-N-acetylmuramate:L-alanine ligase (ADP-forming) (rxn02286_c), EC 6.3.2.8
   ATP + L-Alanine + UDP-MurNAc -> ADP + Phosphate + H+ + UDP-N-acetylmuramoyl-L-alanine  (cytosol)
   Genes: Rhodoluna_CDS_2210